Path2Models BMID000000140387: Reactions with no subsystem (part 4 of 4)
Organism: Sideroxydans lithotrophicus (strain ES-1)
619 reactions and 409 genes.

458. MNXR38004_i, EC 3.1.13.1
   a nucleoside monophosphate <-> mutated tRNA  (intracellular)
   Genes: MetaCyc_GH9F_518_MONOMER or MetaCyc_GH9F_1448_MONOMER

459. MNXR61637_i, EC 3.1.11.6
   H2O + single-stranded DNA <-> a single-stranded oligodeoxyribonucleotide + a nucleoside monophosphate  (intracellular)
   Genes: MetaCyc_GH9F_716_MONOMER or MetaCyc_GH9F_1387_MONOMER

460. MNXR36946_i, EC 3.6.1.19
   H2O + ribonucleoside triphosphate <-> H(+) + diphosphate(3-) + a nucleoside monophosphate  (intracellular)
   Genes: MetaCyc_GH9F_2899_MONOMER

461. diphosphate phosphohydrolase (MNXR4373_i), EC 3.6.1.1
   H(+) + 2 phosphate <-> diphosphate(3-) + H2O  (intracellular)
   Genes: MetaCyc_GH9F_1366_MONOMER or MetaCyc_GH9F_1377_MONOMER

462. MNXR63945_i, EC 3.1.7.2
   H(+) + diphosphate(3-) + GTP <-> H(+) + guanosine 3'-diphosphate 5'-triphosphate + H2O  (intracellular)
   Genes: MetaCyc_GH9F_406_MONOMER

463. MNXR20434_i, EC 2.7.7.42
   ATP + a glutamine synthase <-> diphosphate(3-) + adenylyl-glutamine synthase  (intracellular)
   Genes: MetaCyc_GH9F_2142_MONOMER

464. GTP:GTP guanylyltransferase (MNXR8828_i), EC 2.7.7.65
   2 diphosphate(3-) + c-di-GMP(2-) <-> 2 GTP  (intracellular)
   Genes: MetaCyc_GH9F_68_MONOMER or MetaCyc_GH9F_325_MONOMER or MetaCyc_GH9F_488_MONOMER or MetaCyc_GH9F_633_MONOMER or MetaCyc_GH9F_675_MONOMER or MetaCyc_GH9F_895_MONOMER or MetaCyc_GH9F_952_MONOMER or MetaCyc_GH9F_1071_MONOMER or MetaCyc_GH9F_1200_MONOMER or MetaCyc_GH9F_1201_MONOMER or MetaCyc_GH9F_1255_MONOMER or MetaCyc_GH9F_1258_MONOMER or MetaCyc_GH9F_1334_MONOMER or MetaCyc_GH9F_1415_MONOMER or MetaCyc_GH9F_1476_MONOMER or MetaCyc_GH9F_1481_MONOMER or MetaCyc_GH9F_1488_MONOMER or MetaCyc_GH9F_1592_MONOMER or MetaCyc_GH9F_1615_MONOMER or MetaCyc_GH9F_1699_MONOMER or MetaCyc_GH9F_1809_MONOMER or MetaCyc_GH9F_2057_MONOMER or MetaCyc_GH9F_2068_MONOMER or MetaCyc_GH9F_2318_MONOMER or MetaCyc_GH9F_2322_MONOMER or MetaCyc_GH9F_2369_MONOMER or MetaCyc_GH9F_2512_MONOMER or MetaCyc_GH9F_2567_MONOMER or MetaCyc_GH9F_2583_MONOMER or MetaCyc_GH9F_2675_MONOMER or MetaCyc_GH9F_2861_MONOMER or MetaCyc_GH9F_2865_MONOMER

465. MNXR62071_i, EC 2.7.7.19
   ATP + messenger RNA <-> diphosphate(3-) + messenger RNA  (intracellular)
   Genes: MetaCyc_GH9F_166_MONOMER or MetaCyc_GH9F_963_MONOMER

466. MNXR14612_i, EC 2.7.7.48, 2.7.7.6
   diphosphate(3-) + RNA <-> RNA + ribonucleoside triphosphate  (intracellular)
   Genes: MetaCyc_GH9F_777_MONOMER or MetaCyc_GH9F_809_MONOMER or MetaCyc_GH9F_776_MONOMER

467. MNXR17217_i, EC 2.7.7.56, 2.7.7.8
   RNA + ribonucleoside diphosphate <-> RNA + phosphate  (intracellular)
   Genes: MetaCyc_GH9F_1507_MONOMER or MetaCyc_GH9F_411_MONOMER

468. MNXR61660_i, EC 3.1.27.1, 3.1.27.5
   RNA + H2O <-> a 3' phosphooligonucleotide + nucleoside 3'-phosphate  (intracellular)
   Genes: MetaCyc_GH9F_518_MONOMER

469. ATP:nucleoside-diphosphate phosphotransferase (MNXR8314_i), EC 2.7.4.6
   H(+) + ATP + ribonucleoside diphosphate <-> ribonucleoside triphosphate + ADP  (intracellular)
   Genes: MetaCyc_GH9F_1430_MONOMER

470. MNXR24306_i, EC 3.1.26.12
   a polycistronic tRNA precursor <-> a polycistronic tRNA precursor + a tRNA precursor with a 5' extension and a long 3' trailer  (intracellular)
   Genes: MetaCyc_GH9F_1793_MONOMER

471. MNXR64188_i, EC 6.2.1.4
   H(+) + CoA + succinate(2-) + GTP <-> GDP(2-) + phosphate + succinyl-CoA  (intracellular)
   Genes: MetaCyc_GH9F_539_MONOMER

472. MNXR55552_i, EC 2.7.6.5
   H(+) + guanosine 3',5'-bis(diphosphate) + AMP <-> ATP + GDP(2-)  (intracellular)
   Genes: MetaCyc_GH9F_277_MONOMER or MetaCyc_GH9F_406_MONOMER

473. MNXR63988_i, EC 1.17.4.-
   H2O + dGDP + an oxidized NrdH glutaredoxin-like protein <-> GDP(2-) + a reduced NrdH glutaredoxin-like protein  (intracellular)

474. MNXR63987_i, EC 1.17.4.-
   H2O + dADP + an oxidized NrdH glutaredoxin-like protein <-> ADP + a reduced NrdH glutaredoxin-like protein  (intracellular)

475. MNXR62119_i, EC 1.17.4.-
   CDP + an oxidized NrdH glutaredoxin-like protein <-> H2O + dCDP + a reduced NrdH glutaredoxin-like protein  (intracellular)

476. MNXR63986_i, EC 1.17.4.-
   UDP + a reduced NrdH glutaredoxin-like protein <-> H2O + dUDP + an oxidized NrdH glutaredoxin-like protein  (intracellular)

477. Itaconate:CoA ligase (GDP-forming) (MNXR55661_i), EC 6.2.1.4
   H(+) + CoA + itaconate(2-) + GTP <-> itaconyl-CoA(5-) + GDP(2-) + phosphate  (intracellular)
   Genes: MetaCyc_GH9F_539_MONOMER

478. MNXR22800_i
   2 a biotinylated [BCCP monomer] <-> a biotinylated [BCCP dimer]  (intracellular)

479. MNXR61613_i, EC 2.7.3.9
   pyruvate + 3'-phospho-L-histidine <-> a [protein]-L-histidine + phosphoenolpyruvate  (intracellular)
   Genes: MetaCyc_GH9F_105_MONOMER

480. MNXR19579_i, EC 2.7.13.3
   H(+) + a protein N-phospho-L-histidine + ADP <-> ATP + a [protein]-L-histidine  (intracellular)
   Genes: MetaCyc_GH9F_1029_MONOMER or MetaCyc_GH9F_1220_MONOMER or MetaCyc_GH9F_1322_MONOMER or MetaCyc_GH9F_2838_MONOMER or MetaCyc_GH9F_635_MONOMER or MetaCyc_GH9F_1627_MONOMER or MetaCyc_GH9F_1759_MONOMER or MetaCyc_GH9F_1858_MONOMER or MetaCyc_GH9F_2215_MONOMER

481. MNXR62026_i, EC 2.1.2.9
   (6S)-5,6,7,8-tetrahydrofolate + N-formylmethionyl-tRNA(fMet) <-> 10-formyltetrahydrofolate(2-) + L-methionyl-tRNA(fMet)  (intracellular)
   Genes: MetaCyc_GH9F_9_MONOMER

482. MNXR62674_i, EC 1.8.4.9
   3 H(+) + selenous acid + AMP + glutathione disulfide(2-) <-> 2 H(+) + adenosine 5'-phosphoselenate + 2 glutathione  (intracellular)

483. MNXR5632_i, EC 1.1.1.-, 1.1.1.42
   H(+) + oxalatosuccinate(3-) + NADPH <-> D-threo-isocitrate(3-) + NADP(+)  (intracellular)
   Genes: MetaCyc_GH9F_985_MONOMER

484. MNXR444_i, EC 4.2.1.3
   H2O + cis-aconitate(3-) <-> D-threo-isocitrate(3-)  (intracellular)

485. RXN-14047
   citrate <-> D-threo-isocitrate(3-)  (intracellular)
   Genes: MetaCyc_GH9F_1325_MONOMER

486. MNXR64079_i, EC 1.1.1.100
   H(+) + a cis,cis-delta17,29-3-oxo-C48:2-[acp] + NADPH <-> a cis,cis-delta17,29-3-hydroxyC48:2-[acp] + NADP(+)  (intracellular)
   Genes: MetaCyc_GH9F_1560_MONOMER

487. MNXR64021_i, EC 1.1.1.100
   H(+) + a cis-delta11-3-oxo-C30:1-[acp] + NADPH <-> a cis-delta11-3-hydroxyC30:1-[acp] + NADP(+)  (intracellular)
   Genes: MetaCyc_GH9F_1560_MONOMER

488. MNXR64031_i, EC 1.1.1.100
   H(+) + a cis,cis-delta13,25-3-oxo-C44:2-[acp] + NADPH <-> a cis,cis-delta13,25-3-hydroxyC44:2-[acp] + NADP(+)  (intracellular)
   Genes: MetaCyc_GH9F_1560_MONOMER

489. MNXR23892_i, EC 1.1.1.100
   H(+) + a 3-oxo-cis-vaccenoyl-[acp] + NADPH <-> a (R)-3-hydroxy-cis-vaccenoyl-[acp] + NADP(+)  (intracellular)
   Genes: MetaCyc_GH9F_1560_MONOMER

490. MNXR23893_i, EC 4.2.1.59
   a (R)-3-hydroxy-cis-vaccenoyl-[acp] <-> a cis-vaccen-2-enoyl-[acp] + H2O  (intracellular)

491. MNXR20965_i, EC 1.1.1.100
   H(+) + a 3-oxo-cis-Δ7-tetradecenoyl-[acp] + NADPH <-> a 3R-hydroxy cis Δ7-tetradecenoyl-[acp] + NADP(+)  (intracellular)
   Genes: MetaCyc_GH9F_1560_MONOMER

492. MNXR20966_i, EC 4.2.1.59
   a 3R-hydroxy cis Δ7-tetradecenoyl-[acp] <-> a trans-Δ3-cis-Δ7-tetradecenoyl-[acp] + H2O  (intracellular)

493. MNXR64085_i, EC 1.1.1.100
   H(+) + a cis,cis-delta11,29-3-oxo-C48:2-[acp] + NADPH <-> a cis,cis-delta11,29-3-hydroxy C48:2-[acp] + NADP(+)  (intracellular)
   Genes: MetaCyc_GH9F_1560_MONOMER

494. MNXR64074_i, EC 1.1.1.100
   H(+) + a cis,cis-delta21,39-3-oxo-C58:2-[acp] + NADPH <-> a cis,cis-delta21,39-3-hydroxyC58:2-[acp] + NADP(+)  (intracellular)
   Genes: MetaCyc_GH9F_1560_MONOMER

495. O3-Acetyl-L-serine acetate-lyase (adding hydrogen sulfide) (MNXR15376_i), EC 2.5.1.47
   2 H(+) + acetate + L-selenocysteine zwitterion <-> H(+) + O-acetyl-L-serine zwitterion + hydrogen selenide  (intracellular)
   Genes: MetaCyc_GH9F_1189_MONOMER or MetaCyc_GH9F_1190_MONOMER

496. phenyl acetate acetylhydrolase (MNXR35585_i), EC 3.1.1.2
   H2O + phenyl acetate <-> H(+) + acetate + phenol  (intracellular)
   Genes: MetaCyc_GH9F_1786_MONOMER

497. MNXR49832_i, EC 2.8.1.7
   L-cysteine zwitterion + a [ThiI sulfur-carrier protein]-L-cysteine <-> a [ThiI sulfur-carrier protein]-S-sulfanylcysteine + L-alanine zwitterion  (intracellular)
   Genes: MetaCyc_GH9F_822_MONOMER or MetaCyc_GH9F_2302_MONOMER

498. MNXR24016_i
   a ThiI sulfur-carrier protein + AMP + a thiocarboxy-adenylated-[ThiS-Protein] <-> a [ThiI sulfur-carrier protein]-S-sulfanylcysteine + a carboxy-adenylated-[ThiS sulfur-carrier protein]  (intracellular)

499. MNXR23192_i
   H(+) + HSO(3)(-) <-> HSO(3)(-)  (intracellular)

500. MNXR21811_i, EC 1.8.99.1
   3 H2O + [DsrC] persulfide <-> HSO(3)(-) + a DsrC protein with an intramolecular disulfide bond  (intracellular)

501. Formyl-L-methionyl peptide amidohydrolase (MNXR7342_i), EC 3.5.1.88
   H2O + formyl-L-methionyl peptide <-> H(+) + formate + methionyl peptide  (intracellular)
   Genes: MetaCyc_GH9F_8_MONOMER or MetaCyc_GH9F_1316_MONOMER

502. citrate hydroxymutase (MNXR30608_i), EC 4.2.1.3
   isocitrate(3-) <-> citrate  (intracellular)
   Genes: Slit_1305

503. 3-isopropylmalate dehydratase (MNXR6217_i), EC 4.2.1.33
   (2S)-2-isopropylmalate(2-) <-> (2R,3S)-3-isopropylmalate(2-)  (intracellular)
   Genes: Slit_2125 or Slit_2123 or MetaCyc_GH9F_2169_MONOMER or MetaCyc_GH9F_2171_MONOMER

504. MNXR63859_i, EC 3.1.11.5
   double-stranded DNA <-> a 5'-phosphooligonucleotide  (intracellular)
   Genes: MetaCyc_GH9F_724_MONOMER

505. MNXR63873_i, EC 2.7.7.-
   single-stranded DNA <-> a short RNA Segment  (intracellular)
   Genes: MetaCyc_GH9F_2495_MONOMER

506. MNXR19655_i, EC 3.1.22.4
   DNA combined with exogenous DNA to form a recombinational junction <-> resolution of recombinational junction formation of two intact strands  (intracellular)
   Genes: MetaCyc_GH9F_2987_MONOMER or MetaCyc_GH9F_522_MONOMER

507. MNXR24434_i, EC 3.1.3.12
   trehalose-trans-methoxy-mono-mycolate + phosphate <-> 6-O-trans-methoxy-mycolyl-trehalose-6-phosphate + H2O  (intracellular)
   Genes: MetaCyc_GH9F_2574_MONOMER

508. MNXR49336_i, EC 5.2.1.8
   peptidylproline (ω = 180) <-> peptidylproline (ω = 0)  (intracellular)
   Genes: MetaCyc_GH9F_682_MONOMER or MetaCyc_GH9F_1750_MONOMER or MetaCyc_GH9F_1836_MONOMER or MetaCyc_GH9F_2043_MONOMER or MetaCyc_GH9F_2331_MONOMER or MetaCyc_GH9F_57_MONOMER or MetaCyc_GH9F_58_MONOMER

509. MNXR24433_i, EC 3.1.3.12
   trehalose-cis-methoxy-mono-mycolate + phosphate <-> 6-O-cis-methoxy-mycolyl-trehalose-6-phosphate + H2O  (intracellular)
   Genes: MetaCyc_GH9F_2574_MONOMER

510. D-arabinose-5-phosphate aldose-ketose-isomerase (MNXR300_i), EC 5.3.1.13
   D-arabinose 5-phosphate <-> D-ribulose 5-phosphate(2-)  (intracellular)
   Genes: MetaCyc_GH9F_450_MONOMER

511. MNXR24436_i, EC 3.1.3.12
   trehalose-trans-keto-mono-mycolate + phosphate <-> 6-O-trans-keto-mycolyl-trehalose-6-phosphate + H2O  (intracellular)
   Genes: MetaCyc_GH9F_2574_MONOMER

512. MNXR24432_i, EC 3.1.3.12
   alpha,alpha'-trehalose 6-mycolate + phosphate <-> 6-O-mycolyl-trehalose-6-phosphate + H2O  (intracellular)
   Genes: MetaCyc_GH9F_2574_MONOMER

513. MNXR24435_i, EC 3.1.3.12
   trehalose-cis-keto-mono-mycolate + phosphate <-> 6-O-cis-keto-mycolyl-trehalose-6-phosphate + H2O  (intracellular)
   Genes: MetaCyc_GH9F_2574_MONOMER

514. MNXR62102_i, EC 2.5.1.17
   ATP + cob(I)yrinate a,c-diamide <-> adenosylcob(III)yrinate a,c-diamide + triphosphate(4-)  (intracellular)
   Genes: MetaCyc_GH9F_2448_MONOMER

515. MNXR20475_i, EC 2.7.1.95
   H(+) + a kanamycin-3-phosphate + ADP <-> kanamycins + ATP  (intracellular)
   Genes: MetaCyc_GH9F_46_MONOMER or MetaCyc_GH9F_2396_MONOMER

516. MNXR20373_i, EC 2.7.1.6
   H(+) + alpha-D-galactose 1-phosphate(2-) + ADP <-> ATP + alpha-D-galactose  (intracellular)

517. MNXR8754_i, EC 5.1.3.3, 5.1.3.-
   beta-D-galactose <-> alpha-D-galactose  (intracellular)
   Genes: MetaCyc_GH9F_2119_MONOMER

518. MNXR62226_i, EC 4.1.2.25
   glycolaldehyde + 2-amino-6-(hydroxymethyl)-7,8-dihydropteridin-4-ol <-> 7,8-dihydromonapterin  (intracellular)
   Genes: MetaCyc_GH9F_349_MONOMER

519. MNXR20822_i, EC 2.3.1.-
   a (R)-3-hydroxycerotoyl-[acp] <-> a trans-hexacos-2-enoyl-[acp] + H2O  (intracellular)

520. MNXR24190_i, EC 6.5.1.-
   a 3' half-tRNA molecule with a hydroxyl on its 5' end <-> a ligated tRNA  (intracellular)
   Genes: MetaCyc_GH9F_337_MONOMER

521. MNXR61951_i, EC 2.4.1.-
   H(+) + dTDP + alpha-D-FucNAc4-(1->4)-beta-D-ManNAcA-(1->4)-D-GlcNAc-undecaprenyl diphosphate <-> beta-D-ManNAcA-(1->4)-alpha-D-GlcNAc-1-diphospho-ditrans,octacis-undecaprenol + dTDP-4-acetamido-4,6-dideoxy-D-galactose  (intracellular)

522. MNXR20028_i, EC 4.2.99.18
   a 3'-terminal unsaturated sugar + a 5'-phosphopolynucleotide <-> a DNA containing abasic site  (intracellular)
   Genes: MetaCyc_GH9F_338_MONOMER or MetaCyc_GH9F_31_MONOMER or MetaCyc_GH9F_2446_MONOMER

523. MNXR24138_i, EC 4.2.99.18
   a DNA containing a apyrimidinic site <-> a damaged DNA pyrimidine  (intracellular)
   Genes: MetaCyc_GH9F_338_MONOMER or MetaCyc_GH9F_31_MONOMER or MetaCyc_GH9F_2446_MONOMER

524. MNXR22022_i, EC 3.1.1.1
   H2O + benzyl-6-hydroxy-2-cyclohexene-on-oyl <-> H(+) + benzyl alcohol + 6-hydroxy-2-cyclohexen-one-carboxylate  (intracellular)
   Genes: MetaCyc_GH9F_2431_MONOMER

525. MNXR22021_i, EC 3.1.1.1
   H2O + salicyl-6-hydroxy-2-cyclohexene-on-oyl <-> H(+) + salicyl alcohol + 6-hydroxy-2-cyclohexen-one-carboxylate  (intracellular)
   Genes: MetaCyc_GH9F_2431_MONOMER

526. MNXR24324_i, EC 3.1.13.1
   AMP + RNase II substrate with no poly-A tail <-> RNase II poly-A substrate mRNA  (intracellular)
   Genes: MetaCyc_GH9F_518_MONOMER or MetaCyc_GH9F_1448_MONOMER

527. MNXR63884_i, EC 3.2.1.33
   H2O + limit dextrin <-> alpha-maltotetraose + a debranched limit dextrin  (intracellular)

528. MNXR23576_i, EC 3.2.1.3
   H2O + a debranched limit dextrin <-> beta-D-glucose  (intracellular)
   Genes: MetaCyc_GH9F_404_MONOMER

529. MNXR19760_i, EC 3.2.1.3
   H2O + glycogen <-> beta-D-glucose + glycogen  (intracellular)
   Genes: MetaCyc_GH9F_404_MONOMER

530. MNXR19762_i, EC 3.2.1.33
   beta-D-glucose + a debranched limit dextrin <-> a limit dextrin with short branches + H2O  (intracellular)

531. MNXR63669_i, EC 2.4.1.25
   limit dextrin <-> a limit dextrin with short branches  (intracellular)
   Genes: MetaCyc_GH9F_1054_MONOMER

532. MNXR39730_i, EC 2.4.1.25
   beta-D-glucose + alpha-maltotetraose <-> alpha-maltotriose + beta-maltose  (intracellular)
   Genes: MetaCyc_GH9F_1054_MONOMER

533. MNXR39720_i, EC 3.2.1.20
   H2O + alpha-maltotriose <-> beta-maltose + alpha-D-glucose  (intracellular)

534. MNXR62566_i, EC 2.4.1.25
   linear maltodextrin + alpha-D-glucose <-> linear maltodextrin + beta-maltose  (intracellular)
   Genes: MetaCyc_GH9F_1054_MONOMER

535. 1,4-alpha-D-Glucan:orthophosphate alpha-D-glucosyltransferase (MNXR59286_i), EC 2.4.1.1
   linear maltodextrin + phosphate <-> linear maltodextrin + alpha-D-glucose 1-phosphate(2-)  (intracellular)
   Genes: MetaCyc_GH9F_997_MONOMER or MetaCyc_GH9F_1844_MONOMER

536. D-Glucose-1-phosphate phosphohydrolase (MNXR33042_i), EC 3.1.3.10
   H2O + alpha-D-glucose 1-phosphate(2-) <-> D-glucopyranose + phosphate  (intracellular)

537. MNXR61962_i, EC 5.3.1.5
   D-glucopyranose <-> keto-D-fructose  (intracellular)
   Genes: MetaCyc_GH9F_82_MONOMER

538. MNXR62592_i, EC 2.4.1.25
   alpha-maltotriose + glucan <-> D-glucopyranose + glucan  (intracellular)
   Genes: MetaCyc_GH9F_1054_MONOMER

539. MNXR37313_i
   beta-D-glucose 1-phosphate(2-) <-> alpha-D-glucose 1-phosphate(2-)  (intracellular)

540. MNXR37629_i, EC 2.4.1.1
   a long-linear glucan + phosphate <-> a long-linear glucan + alpha-D-glucose 1-phosphate(2-)  (intracellular)
   Genes: MetaCyc_GH9F_997_MONOMER or MetaCyc_GH9F_1844_MONOMER

541. MNXR22483_i, EC 2.4.1.25
   a long-linear glucan + alpha-D-glucose <-> a short glucan  (intracellular)
   Genes: MetaCyc_GH9F_1054_MONOMER

542. MNXR37145_i, EC 2.4.1.1
   alpha-maltotetraose + alpha-D-glucose 1-phosphate(2-) <-> glycogen + phosphate  (intracellular)
   Genes: MetaCyc_GH9F_997_MONOMER or MetaCyc_GH9F_1844_MONOMER

543. MNXR61970_i, EC 2.4.1.18
   alpha-D-glucose <-> glycogen  (intracellular)
   Genes: MetaCyc_GH9F_1849_MONOMER

544. MNXR22897_i, EC 2.4.1.18
   glycogen <-> a glucosylated glycogenin  (intracellular)

545. MNXR61973_i, EC 2.4.1.1
   limit dextrin + alpha-D-glucose 1-phosphate(2-) <-> glycogen + phosphate  (intracellular)
   Genes: MetaCyc_GH9F_997_MONOMER or MetaCyc_GH9F_1844_MONOMER

546. MNXR37839_i, EC 2.4.1.1
   alpha-D-glucose 1-phosphate(2-) <-> a debranched limit dextrin + phosphate  (intracellular)
   Genes: MetaCyc_GH9F_997_MONOMER or MetaCyc_GH9F_1844_MONOMER

547. MNXR39737_i, EC 2.4.1.1
   alpha-maltotriose + alpha-D-glucose 1-phosphate(2-) <-> alpha-maltotetraose + phosphate  (intracellular)
   Genes: MetaCyc_GH9F_997_MONOMER or MetaCyc_GH9F_1844_MONOMER

548. MNXR37560_i, EC 2.4.1.1
   a linear malto-oligosaccharide + phosphate <-> a linear malto-oligosaccharide + alpha-D-glucose 1-phosphate(2-)  (intracellular)
   Genes: MetaCyc_GH9F_997_MONOMER or MetaCyc_GH9F_1844_MONOMER

549. MNXR63885_i, EC 2.4.1.1
   phosphate + alpha-D-glucose <-> alpha-D-glucose 1-phosphate(2-) + alpha-D-glucose  (intracellular)
   Genes: MetaCyc_GH9F_997_MONOMER or MetaCyc_GH9F_1844_MONOMER

550. MNXR63373_i, EC 2.4.1.18
   alpha-D-glucose <-> starch  (intracellular)
   Genes: MetaCyc_GH9F_1849_MONOMER

551. MNXR61972_i, EC 2.4.1.21
   ADP + alpha-D-glucose <-> ADP-D-glucose + alpha-D-glucose  (intracellular)
   Genes: MetaCyc_GH9F_1847_MONOMER

552. MNXR24139_i, EC 3.2.2.23
   an AP(apurinic or apyrimidinic) site created by glycosylic bond cleavage <-> a damaged DNA (purine or pyrimidine)  (intracellular)
   Genes: MetaCyc_GH9F_2411_MONOMER

553. MNXR24134_i
   selenophosphate + tRNA containing 5-methylaminomethyl-2-thiouridylate <-> tRNA containing 5-methylaminomethyl-2-selenouridine + unknown  (intracellular)
   Genes: MetaCyc_GH9F_1330_MONOMER

554. MNXR61873_i, EC 3.1.1.29
   H2O + N-substituted aminoacyl-tRNA <-> an N-substituted amino acid + polynucleotide  (intracellular)
   Genes: MetaCyc_GH9F_2400_MONOMER

555. L-Leucyl-tRNA:protein leucyltransferase (MNXR59540_i), EC 2.3.2.6
   Leu-tRNA(Leu) + protein polypeptide chain <-> L-leucyl-protein + polynucleotide  (intracellular)
   Genes: MetaCyc_GH9F_2433_MONOMER

556. MNXR62606_i, EC 3.1.1.29
   H2O + Asn-tRNA(Asn) <-> 2 H(+) + L-asparagine zwitterion + tRNA(Asn)  (intracellular)
   Genes: MetaCyc_GH9F_2400_MONOMER

557. MNXR24216_i, EC 3.2.2.20
   3-methyladenine + a DNA containing a purinic site <-> a DNA with alkylated adenine + H2O  (intracellular)
   Genes: MetaCyc_GH9F_2387_MONOMER

558. MNXR20792_i
   (S)-4,5-dihydroxypentane-2,3-dione <-> (2S,4S)-2-methyl-2,4-dihydroxydihydrofuran-3-one  (intracellular)

559. MNXR20794_i
   H2O + (2S,4S)-2-methyl-2,4-dihydroxydihydrofuran-3-one <-> (2S,4S)-2-methyl-2,3,3,4-tetrahydroxytetrahydrofuran  (intracellular)

560. MNXR19906_i, EC 3.4.21.88
   cleaved repressor LexA <-> repressor LexA  (intracellular)
   Genes: MetaCyc_GH9F_2348_MONOMER

561. MNXR62124_i
   (S)-4,5-dihydroxypentane-2,3-dione <-> (2R,4S)-2-methyl-2,4-dihydroxydihydrofuran-3-one  (intracellular)

562. MNXR62125_i
   H2O + (2R,4S)-2-methyl-2,4-dihydroxydihydrofuran-3-one <-> (2R,4S)-2-methyltetrahydrofuran-2,3,3,4-tetrol  (intracellular)

563. MNXR56429_i, EC 3.1.3.3
   H(+) + serine zwitterion + phosphate <-> H(+) + O-phosphonatooxyserine(2-) + H2O  (intracellular)
   Genes: MetaCyc_GH9F_2286_MONOMER

564. MNXR24255_i
   beta-D-ribose <-> aldehydo-D-ribose  (intracellular)

565. MNXR6175_i, EC 3.2.2.3
   H2O + uridine <-> uracil + aldehydo-D-ribose  (intracellular)

566. MNXR20082_i, EC 3.2.2.7
   H2O + adenosine <-> adenine + aldehydo-D-ribose  (intracellular)

567. MNXR5507_i, EC 3.2.2.-
   H2O + cytidine <-> aldehydo-D-ribose + cytosine  (intracellular)

568. D-glycero-beta-D-manno-heptose-7-phosphate aldose-ketose-isomerase (MNXR19002_i), EC 5.3.1.28
   sedoheptulose 7-phosphate(2-) <-> D-glycero-D-manno-heptose 7-phosphate  (intracellular)
   Genes: MetaCyc_GH9F_3019_MONOMER

569. MNXR58824_i, EC 2.7.1.167
   H(+) + D-glycero-beta-D-manno-heptose 1,7-bisphosphate + ADP <-> D-glycero-D-manno-heptose 7-phosphate + ATP  (intracellular)
   Genes: MetaCyc_GH9F_2099_MONOMER

570. MNXR20312_i
   a protein with oxidized disulfide bonds <-> a protein with reduced sulfide groups  (intracellular)
   Genes: MetaCyc_GH9F_128_MONOMER or MetaCyc_GH9F_2029_MONOMER

571. MNXR32942_i, EC 5.3.1.5
   aldehydo-D-xylose <-> D-xylulose  (intracellular)
   Genes: MetaCyc_GH9F_82_MONOMER

572. MNXR5372_i, EC 2.7.1.17
   H(+) + D-xylulose 5-phosphate(2-) + ADP <-> ATP + D-xylulose  (intracellular)

573. MNXR22956_i, EC 4.2.1.17
   a cis-2-enoyl-CoA + H2O <-> a (3R)-3-hydroxyacyl-CoA  (intracellular)
   Genes: MetaCyc_GH9F_1308_MONOMER

574. MNXR22911_i, EC 4.2.1.119
   H2O + a trans-2-enoyl-CoA <-> a (3R)-3-hydroxyacyl-CoA  (intracellular)
   Genes: MetaCyc_GH9F_1308_MONOMER

575. MNXR22400_i
   cyclic- 3,4-O-oxalyl-L-threonate <-> cyclic-2,3-O-oxalyl-L-threonate  (intracellular)

576. MNXR22398_i
   2,3-diketogulonate <-> 2-carboxy-L-xylonolactone  (intracellular)

577. MNXR22399_i
   H2O + 2-carboxy-L-xylonolactone <-> H(+) + 2-carboxy-L-threo-pentonate  (intracellular)

578. MNXR48354_i, EC 5.4.99.12
   a tRNA pseudouridine38-40 <-> a tRNA uridine38-40  (intracellular)
   Genes: MetaCyc_GH9F_1505_MONOMER or MetaCyc_GH9F_1792_MONOMER or MetaCyc_GH9F_2082_MONOMER or MetaCyc_GH9F_2164_MONOMER

579. MNXR24544_i, EC 2.3.1.-
   a (R)-3-hydroxylignoceroyl-[acp] <-> a trans-tetracos-2-enoyl-[acp] + H2O  (intracellular)

580. MNXR61477_i, EC 3.8.1.10, 3.8.1.2
   H2O + an (S)-2-haloacid <-> (R)-2-hydroxyacid + halide  (intracellular)
   Genes: MetaCyc_GH9F_1356_MONOMER

581. MNXR58022_i, EC 3.1.3.25
   H2O + 1D-myo-inositol 6-phosphate(2-) <-> myo-inositol + phosphate  (intracellular)
   Genes: MetaCyc_GH9F_25_MONOMER

582. MNXR62244_i, EC 3.1.3.25
   myo-inositol + phosphate <-> 1D-myo-inositol (5)-monophosphate + H2O  (intracellular)
   Genes: MetaCyc_GH9F_25_MONOMER

583. MNXR37344_i, EC 3.1.3.25
   H2O + myo-inositol monophosphate <-> myo-inositol + phosphate  (intracellular)
   Genes: MetaCyc_GH9F_25_MONOMER

584. MNXR63326_i
   H2O + 1D-myo-inositol (2) monophosphate <-> myo-inositol + phosphate  (intracellular)

585. MNXR24494_i, EC 2.3.1.-
   a (R)-3-hydroxyarachidoyl-[acp] <-> a trans-eicos-2-enoyl-[acp] + H2O  (intracellular)

586. MNXR20037_i, EC 5.3.3.14
   a cis-Δ3-decenoyl-[acp] <-> a trans-Δ2-decenoyl-[acp]  (intracellular)

587. MNXR24228_i, EC 3.5.1.28
   GlcNAc-1,6-anhMurNAc-L-Ala-γ-D-Glu-DAP-D-Ala + H2O <-> N-acetyl-β-D-glucosamine(anhydrous)-N-acetylmuramate + L-alanyl-gamma-D-glutamyl-meso-diaminopimelate-D-alanine  (intracellular)
   Genes: MetaCyc_GH9F_2683_MONOMER or MetaCyc_GH9F_1196_MONOMER

588. RXN-14006
   S-methyl-5-thio-D-ribulose 1-phosphate(2-) <-> 1-methylthio-xylulose 5-phosphate: C6H11O7PS  (intracellular)

589. MNXR20666_i, EC 3.1.3.48
   H2O + a protein-L-tyrosine phosphate <-> a [protein]-L-tyrosine + phosphate  (intracellular)
   Genes: MetaCyc_GH9F_1795_MONOMER

590. MNXR37961_i, EC 2.4.-.-
   H(+) + ADP + lipid A-core <-> ADP-L-glycero-beta-D-manno-heptose + galactosyl-(glucosyl)3-(heptosyl)3-Kdo2-lipid A-bisphosphate  (intracellular)

591. MNXR63881_i, EC 2.4.1.58
   H(+) + UDP + galactosyl-(glucosyl)3-(heptosyl)3-Kdo2-lipid A-bisphosphate <-> UDP-D-glucose(2-) + galactosyl-(glucosyl)2-(heptosyl)3-Kdo2-lipid A-bisphosphate  (intracellular)

592. MNXR63880_i, EC 2.4.1.73
   H(+) + UDP + galactosyl-(glucosyl)2-(heptosyl)3-Kdo2-lipid A-bisphosphate <-> UDP-D-glucose(2-) + galactosyl-glucosyl-(heptosyl)3-Kdo2-lipid A-bisphosphate  (intracellular)

593. MNXR63879_i, EC 2.4.1.44
   H(+) + UDP + galactosyl-glucosyl-(heptosyl)3-Kdo2-lipid A-bisphosphate <-> UDP-alpha-D-galactose + glucosyl-(heptosyl)3-Kdo2-lipid A-bisphosphate  (intracellular)

594. MNXR37957_i, EC 2.7.1.-
   H(+) + ADP + glucosyl-(heptosyl)3-Kdo2-lipid A-bisphosphate <-> ATP + glucosyl-(heptosyl)3-Kdo2-lipid A-phosphate  (intracellular)

595. MNXR37956_i, EC 2.4.-.-
   H(+) + ADP + glucosyl-(heptosyl)3-Kdo2-lipid A-phosphate <-> ADP-L-glycero-beta-D-manno-heptose + glucosyl-(heptosyl)2-Kdo2-lipid A-phosphate  (intracellular)

596. MNXR37955_i, EC 2.7.1.-
   H(+) + ADP + glucosyl-(heptosyl)2-Kdo2-lipid A-phosphate <-> ATP + glucosyl-(heptosyl)2-Kdo2-lipid A  (intracellular)

597. MNXR63878_i, EC 2.4.1.-
   H(+) + UDP + glucosyl-(heptosyl)2-Kdo2-lipid A <-> UDP-D-glucose(2-) + (heptosyl)2-Kdo2-lipid A  (intracellular)

598. MNXR37951_i, EC 2.-.-.-
   H(+) + ADP + (heptosyl)2-Kdo2-lipid A <-> ADP-L-glycero-beta-D-manno-heptose + heptosyl-Kdo2-lipid A  (intracellular)
   Genes: MetaCyc_GH9F_2146_MONOMER

599. MNXR37953_i, EC 2.4.-.-
   2 H(+) + ADP-L-glycero-beta-D-manno-heptose + Kdo2-lipid A(6-) <-> ADP + heptosyl-Kdo2-lipid A  (intracellular)

600. MNXR36807_i, EC 2.6.1.50
   1-ammonio-1-deoxy-scyllo-inositol + 2-oxoglutaramate <-> L-glutamine zwitterion + 2D-2,3,5/4,6-pentahydroxycyclohexanone  (intracellular)
   Genes: MetaCyc_GH9F_1390_MONOMER or MetaCyc_GH9F_2949_MONOMER

601. MNXR36219_i, EC 2.7.1.145
   2'-deoxynucleoside 5'-phosphate (0) + ADP <-> ATP + deoxyribonucleoside  (intracellular)
   Genes: MetaCyc_GH9F_965_MONOMER

602. MNXR61838_i, EC 5.99.1.3
   ATP + double-stranded DNA <-> a negatively supercoiled DNA + ADP + phosphate  (intracellular)
   Genes: MetaCyc_GH9F_3_MONOMER or MetaCyc_GH9F_2112_MONOMER or MetaCyc_GH9F_2835_MONOMER or MetaCyc_GH9F_2836_MONOMER

603. MNXR20040_i, EC 5.99.1.2
   a negatively supercoiled DNA <-> a relaxed DNA  (intracellular)
   Genes: MetaCyc_GH9F_4_MONOMER

604. MNXR62919_i, EC 3.1.3.27
   H2O + phosphatidylglycerophosphate (1-octadecenoyl(9Z), 2-palmitoyl) <-> phosphate + 1-18:1-2-16:0-phosphatidylglycerol  (intracellular)
   Genes: MetaCyc_GH9F_670_MONOMER

605. MNXR63871_i
   ADP + single-stranded DNA + phosphate <-> a supercoiled duplex DNA + ATP  (intracellular)
   Genes: MetaCyc_GH9F_313_MONOMER or MetaCyc_GH9F_1335_MONOMER or MetaCyc_GH9F_1547_MONOMER or MetaCyc_GH9F_1778_MONOMER or MetaCyc_GH9F_1920_MONOMER or MetaCyc_GH9F_2898_MONOMER

606. Acyl phosphate phosphohydrolase (MNXR6741_i), EC 3.6.1.7
   H(+) + fatty acid anion + phosphate <-> acyl monophosphate + H2O  (intracellular)
   Genes: MetaCyc_GH9F_2830_MONOMER

607. MNXR2316_i, EC 6.3.3.2
   (6R)-5,10-methenyltetrahydrofolate + ADP + phosphate <-> (6S)-5-formyltetrahydrofolate(2-) + ATP  (intracellular)
   Genes: MetaCyc_GH9F_2799_MONOMER

608. MNXR19964_i, EC 3.5.1.98
   N(6)-acetyl-L-lysine zwitterion + a deacetylated histone <-> an acetylated histone  (intracellular)
   Genes: MetaCyc_GH9F_1573_MONOMER

609. MNXR63918_i, EC 3.1.2.-
   H2O + 3-trans,5-cis-tetradecadienoyl-CoA <-> H(+) + CoA + 3-trans,5-cis-tetradecadienoate  (intracellular)

610. MNXR63919_i
   3-trans,5-cis-tetradecadienoyl-CoA <-> 2-trans,5-cis-tetradecadienoyl-CoA  (intracellular)

611. MNXR24269_i
   H2O + 2-trans,5-cis-tetradecadienoyl-CoA <-> 3-hydroxy-5-cis-tetradecenoyl-CoA  (intracellular)
   Genes: MetaCyc_GH9F_1308_MONOMER

612. MNXR24217_i, EC 3.2.1.-
   a peptidoglycan polymer <-> a peptidoglycan polymer with GlcNAc end + a peptidoglycan polymer with 1,6-anhydromuropeptide end  (intracellular)
   Genes: MetaCyc_GH9F_2725_MONOMER

613. beta-Lactamhydrolase (MNXR37040_i), EC 3.5.2.6
   beta-lactam + H2O <-> a substituted β-amino acid  (intracellular)
   Genes: MetaCyc_GH9F_2677_MONOMER or MetaCyc_GH9F_738_MONOMER

614. BIOMASS_REACTION
   glycine + L-tyrosine zwitterion + L-aspartate(1-) + L-lysinium(1+) + L-threonine zwitterion + L-isoleucine zwitterion + L-leucine zwitterion + L-valine zwitterion + L-argininium(1+) + L-asparagine zwitterion + glutamate(1-) + L-glutamine zwitterion + L-proline + L-histidine zwitterion + L-alanine zwitterion + L-serine + L-cysteine zwitterion + L-methionine zwitterion + L-phenylalanine + L-tryptophan zwitterion + AMP + GMP(3-) + CMP + UMP(2-) + dAMP + dGMP(2-) + dCMP(2-) + dTMP + glycogen + ATP -> ADP + phosphate + biomass  (biomass)

615. ATP:protein phosphotransferase (MNXR59119_i), EC 2.7.1.13, 2.7.11.1, 2.7.11.10, 2.7.11.11, 2.7.11.12, 2.7.11.13, 2.7.11.17, 2.7.11.21, 2.7.11.22, 2.7.11.24, 2.7.11.25, 2.7.11.30, 2.7.11.8, 2.7.11.9, 2.7.12.1, 2.7.12.2
   ATP + protein polypeptide chain <-> a phosphoprotein + ADP  (intracellular)
   Genes: MetaCyc_GH9F_284_MONOMER or MetaCyc_GH9F_442_MONOMER or MetaCyc_GH9F_542_MONOMER or MetaCyc_GH9F_1291_MONOMER or MetaCyc_GH9F_2050_MONOMER or MetaCyc_GH9F_2698_MONOMER

616. Phosphoprotein phosphohydrolase (MNXR59120_i), EC 3.1.3.16
   H2O + a phosphoprotein <-> protein polypeptide chain + phosphate  (intracellular)
   Genes: MetaCyc_GH9F_410_MONOMER or MetaCyc_GH9F_543_MONOMER

617. MNXR61880_i, EC 2.3.2.8
   protein polypeptide chain + Arg-tRNA(Arg) <-> tRNA(Arg) + a [protein]-L-arginine  (intracellular)
   Genes: MetaCyc_GH9F_2434_MONOMER

618. MNXR20651_i, EC 2.7.4.1
   ATP + long chain polyphosphate <-> long chain polyphosphate + ADP  (intracellular)
   Genes: MetaCyc_GH9F_3004_MONOMER

619. MNXR20341_i, EC 3.6.1.11
   H2O + long chain polyphosphate <-> long chain polyphosphate + phosphate  (intracellular)
   Genes: MetaCyc_GH9F_327_MONOMER